Pathway: Inositol phosphate metabolism - Sphingopyxis sp. FD7
KEGG pathway spfd00562
Organism: Sphingopyxis sp. FD7 (Prokaryotes > Bacteria > Alphaproteobacteria > Sphingopyxis)
Projected from a reference pathway through KEGG orthologs, so not all of it need apply to this organism.
Only part of this genome's gene assignments is listed here.
Class: Metabolism > Carbohydrate metabolism

[Reactions]
Glycerone phosphate => D-Glyceraldehyde 3-phosphate. D-Glyceraldehyde 3-phosphate <=> Glycerone phosphate (R01015, EC 5.3.1.1). Catalysed by triosephosphate isomerase (TIM): SPYCA_1071.
